One subsystem of AGORA2 Salmonella enterica subsp enterica serovar Enteritidis str 576709, a genome-scale metabolic model of Salmonella enterica subsp enterica serovar Enteritidis str 576709, version 2.01: 3 reactions and 2 genes.

1. 3-Hydroxy-OPC4-CoA :NAD+ Oxidoreductase
   3-Hydroxy-OPC4-CoA + NAD+ <-> 3-Oxo-OPC4-CoA + H+ + NADH  (cytosol)
   Genes: SEEE6709_RS37205 or SEEE6709_RS33570

2. 3-Hydroxy-OPC6-CoA:NAD+ Oxidoreductase
   3-Hydroxy-OPC6-CoA + NAD+ <-> 3-Oxo-OPC6-CoA + H+ + NADH  (cytosol)
   Genes: SEEE6709_RS37205 or SEEE6709_RS33570

3. 3-Hydroxy-OPC8-CoA:NAD+ Oxidoreductase
   3-Hydroxy-OPC8-CoA + NAD+ <-> 3-Oxo-OPC8-CoA + H+ + NADH  (cytosol)
   Genes: SEEE6709_RS37205 or SEEE6709_RS33570

Genes: SEEE6709_RS37205, SEEE6709_RS33570

Subsystem: Fatty acid biosynthesis